One subsystem of Skeletal Muscle ['T3(81400)'] (ACabbia/tissueModels-distance), a genome-scale metabolic model of an organism or community that the file does not name: 82 reactions and 9 genes.
The model file names no subsystems; reactions are grouped by the subsystem or pathway that their identifiers have in BiGG, VMH, KEGG or MetaCyc, so a group may be only a fragment of its pathway.

1. acetoacetate intracellular transport unknown mechanism
   acetoacetate [cytoplasm] <=> acetoacetate [peroxisome]

2. acetaldehyde peroxisomal diffusion
   acetaldehyde [peroxisome] <=> acetaldehyde [cytoplasm]

3. fatty acid intracellular transport
   (7Z,10Z,13Z,16Z)-docosatetraenoyl-CoA(4-) [cytoplasm] <=> (7Z,10Z,13Z,16Z)-docosatetraenoyl-CoA(4-) [peroxisome]

4. AKG transporter, peroxisome
   2-oxoglutarate(2-) [cytoplasm] <=> 2-oxoglutarate(2-) [peroxisome]

5. Active transport
   2-oxoglutarate(2-) [cytoplasm] + isocitrate(3-) [peroxisome] <=> 2-oxoglutarate(2-) [peroxisome] + isocitrate(3-) [cytoplasm]

6. fatty acid intracellular transport
   icosanoyl-CoA [cytoplasm] <=> icosanoyl-CoA [peroxisome]

7. fatty acid intracellular transport
   arachidonoyl-CoA(4-) [cytoplasm] <=> arachidonoyl-CoA(4-) [peroxisome]

8. fatty acid intracellular transport
   docosahexaenoyl-CoA(4-) [cytoplasm] <=> docosahexaenoyl-CoA(4-) [peroxisome]

9. fatty acid intracellular transport
   (7Z,10Z,13Z,16Z,19Z)-docosapentaenoyl-CoA(4-) [cytoplasm] <=> (7Z,10Z,13Z,16Z,19Z)-docosapentaenoyl-CoA(4-) [peroxisome]

10. CO2 peroxisomal transport
   CO2 [cytoplasm] <=> CO2 [peroxisome]

11. coenzyme A transport, peroxisomal
   coenzyme A(4-) [cytoplasm] <=> coenzyme A(4-) [peroxisome]

12. esterification of butyrylcoa to butyrylcarnitine for transport
   butyryl-CoA(4-) + (R)-carnitine <=> O-butanoylcarnitine + coenzyme A(4-)  (peroxisome)
   Genes: HGNC:2366

13. transport of bytyrylcarnitine from peroxisomes
   O-butanoylcarnitine [peroxisome] <=> O-butanoylcarnitine [cytoplasm]
   Genes: HGNC:1421

14. esterification of of hexanoylcoa for transport  into cytosol
   (R)-carnitine + hexanoyl-CoA(4-) <=> O-hexanoylcarnitine + coenzyme A(4-)  (peroxisome)
   Genes: HGNC:2366

15. transport of hexanoylcarnitine into cytosol
   O-hexanoylcarnitine [peroxisome] <=> O-hexanoylcarnitine [cytoplasm]
   Genes: HGNC:1421

16. carnitine transport peroxisome to mitochondria
   O-(4,8-dimethylnonanoyl)carnitine [peroxisome] <=> O-(4,8-dimethylnonanoyl)carnitine [mitochondrion]

17. fatty acid intracellular transport
   docosa-4,7,10,13,16-pentaenoyl coenzyme A [cytoplasm] <=> docosa-4,7,10,13,16-pentaenoyl coenzyme A [peroxisome]

18. lipid, flip-flop intracellular transport
   3alpha,7alpha-dihydroxy-5beta-cholestan-26-oic acid [mitochondrion] <=> 3alpha,7alpha-dihydroxy-5beta-cholestan-26-oic acid [peroxisome]

19. ethanol reversible peroxisomal transport
   ethanol [cytoplasm] <=> ethanol [peroxisome]

20. FADH2 transporter, peroxisomal
   FADH2(2-) [cytoplasm] <=> FADH2(2-) [peroxisome]

21. FAD transporter, peroxisomal
   FAD [cytoplasm] <=> FAD [peroxisome]

22. formyl coa transport
   formyl-CoA(4-) [peroxisome] <=> formyl-CoA(4-) [cytoplasm]

23. lipid, flip-flop intracellular transport
   2-trans,6-trans-farnesyl diphosphate(3-) [peroxisome] <=> 2-trans,6-trans-farnesyl diphosphate(3-) [cytoplasm]

24. lipid, flip-flop intracellular transport
   2-trans,6-trans-farnesyl diphosphate(3-) [peroxisome] <=> 2-trans,6-trans-farnesyl diphosphate(3-) [endoplasmic reticulum]

25. glyoxylate transport, peroxisomal
   glyoxylate [cytoplasm] <=> glyoxylate [peroxisome]

26. glycolate transport into peroxisome
   glycolate [cytoplasm] => glycolate [peroxisome]

27. glycine passive transport to peroxisome
   glycine [cytoplasm] <=> glycine [peroxisome]

28. hydrogen peroxide peroxisomal transport via diffusion
   hydrogen peroxide [cytoplasm] <=> hydrogen peroxide [peroxisome]

29. H2O transport, peroxisomal
   H2O [cytoplasm] <=> H2O [peroxisome]

30. hdd2coa intracellular transport
   (E)-hexadec-2-enoyl-CoA(4-) [cytoplasm] <=> (E)-hexadec-2-enoyl-CoA(4-) [peroxisome]

31. fatty acid intracellular transport
   hexacosanoyl-CoA(4-) [cytoplasm] <=> hexacosanoyl-CoA(4-) [peroxisome]

32. Hydroxymethylglutaryl-CoA reversible peroxisomal transport
   (3S)-3-hydroxy-3-methylglutaryl-CoA [cytoplasm] <=> (3S)-3-hydroxy-3-methylglutaryl-CoA [peroxisome]

33. hydroxypyruate transport, peroxisomal
   3-hydroxypyruvate [cytoplasm] <=> 3-hydroxypyruvate [peroxisome]

34. H transporter, peroxisome
   H+ [cytoplasm] <=> H+ [peroxisome]

35. Isopentenyl diphosphate transport (peroxisome)
   isopentenyl diphosphate(3-) [peroxisome] <=> isopentenyl diphosphate(3-) [cytoplasm]

36. fatty acid intracellular transport
   tetracosanoyl-CoA(4-) [cytoplasm] <=> tetracosanoyl-CoA(4-) [peroxisome]

37. NADPH transporter, peroxisome
   NADPH(4-) [cytoplasm] => NADPH(4-) [peroxisome]

38. NADP transporter, peroxisome
   NADP(3-) [peroxisome] => NADP(3-) [cytoplasm]

39. sodium transport via diffusion (perioxisome)
   sodium(1+) [cytoplasm] <=> sodium(1+) [peroxisome]

40. ammonia peroxisomal transport
   ammonium [cytoplasm] <=> ammonium [peroxisome]

41. fatty acid intracellular transport
   (15Z)-tetracosenoyl-CoA(4-) [cytoplasm] <=> (15Z)-tetracosenoyl-CoA(4-) [peroxisome]

42. superoxide anion transport via diffusion (peroxisome)
   superoxide [cytoplasm] <=> superoxide [peroxisome]

43. O2  transport, peroxisomal
   dioxygen [cytoplasm] <=> dioxygen [peroxisome]

44. fatty acid intracellular transport
   octanoyl-CoA(4-) [cytoplasm] <=> octanoyl-CoA(4-) [peroxisome]

45. fatty acid intracellular transport
   oleoyl-CoA(4-) [cytoplasm] <=> oleoyl-CoA(4-) [peroxisome]

46. Diphosphate transporter, peroxisome
   diphosphate(3-) [cytoplasm] <=> diphosphate(3-) [peroxisome]

47. pristanal peroxisomal transport
   Pristanal c [peroxisome] <=> Pristanal c [cytoplasm]

48. prist peroxisomal transport
   pristanic acid [peroxisome] <=> pristanic acid [cytoplasm]

49. Sterol carrier protein 2
   phytanoyl-CoA(4-) [cytoplasm] <=> phytanoyl-CoA(4-) [peroxisome]
   Genes: HGNC:10606

50. Sterol carrier protein 2
   4,8 dimethylnonanoyl-CoA [cytoplasm] <=> 4,8 dimethylnonanoyl-CoA [peroxisome]
   Genes: HGNC:10606

51. L-serine transport, peroxisomal
   L-serine [cytoplasm] <=> L-serine [peroxisome]

52. bile acid intracellular transport
   taurocholate [peroxisome] <=> taurocholate [cytoplasm]

53. fatty acid intracellular transport
   (6Z,9Z,12Z,15Z,18Z,21Z)-tetracosahexaenoyl-CoA(4-) [cytoplasm] <=> (6Z,9Z,12Z,15Z,18Z,21Z)-tetracosahexaenoyl-CoA(4-) [peroxisome]

54. fatty acid intracellular transport
   (6Z,9Z,12Z,15Z,18Z)-tetracosapentaenoyl-CoA [cytoplasm] <=> (6Z,9Z,12Z,15Z,18Z)-tetracosapentaenoyl-CoA [peroxisome]

55. fatty acid intracellular transport
   (6Z,9Z,12Z,15Z,18Z)-tetracosapentaenoyl-CoA(4-) [cytoplasm] <=> (6Z,9Z,12Z,15Z,18Z)-tetracosapentaenoyl-CoA(4-) [peroxisome]

56. lipid, flip-flop intracellular transport
   3alpha,7alpha,12alpha-trihydroxy-5beta-cholestan-26-oic acid [mitochondrion] <=> 3alpha,7alpha,12alpha-trihydroxy-5beta-cholestan-26-oic acid [peroxisome]

57. fatty acid intracellular transport
   (5Z,8Z,11Z,14Z,17Z)-icosapentaenoyl-CoA(4-) [cytoplasm] <=> (5Z,8Z,11Z,14Z,17Z)-icosapentaenoyl-CoA(4-) [peroxisome]

58. Neurotransmitter:Sodium Symporter (NSS) TCDB:2.A.22.3.3
   taurine [cytoplasm] => taurine [peroxisome]
   Genes: HGNC:11052

59. MCT 1 Transport reaction
   (R)-mevalonate [cytoplasm] <=> (R)-mevalonate [peroxisome]
   Genes: HGNC:10922

60. Postulated transport reaction
   choloyl-CoA(4-) [peroxisome] <=> choloyl-CoA(4-) [cytoplasm]

61. Postulated transport reaction
   ATP(4-) [endoplasmic reticulum] + 3alpha,7alpha-dihydroxy-5beta-cholestan-26-oyl-CoA [endoplasmic reticulum] + H2O [endoplasmic reticulum] => ADP(3-) [endoplasmic reticulum] + 3alpha,7alpha-dihydroxy-5beta-cholestan-26-oyl-CoA [peroxisome] + H+ [endoplasmic reticulum] + phosphate [endoplasmic reticulum]

62. Postulated transport reaction
   ATP(4-) [endoplasmic reticulum] + (25R)-3alpha,7alpha,12alpha-trihydroxy-5beta-cholestan-26-oyl-CoA(4-) [endoplasmic reticulum] + H2O [endoplasmic reticulum] => ADP(3-) [endoplasmic reticulum] + (25R)-3alpha,7alpha,12alpha-trihydroxy-5beta-cholestan-26-oyl-CoA(4-) [peroxisome] + H+ [endoplasmic reticulum] + phosphate [endoplasmic reticulum]

63. Postulated transport reaction
   chenodeoxycholoyl-CoA [peroxisome] <=> chenodeoxycholoyl-CoA [cytoplasm]

64. Postulated transport reaction
   propionyl-CoA(4-) [cytoplasm] <=> propionyl-CoA(4-) [peroxisome]

65. ATP-binding Cassette (ABC) TCDB:3.A.1.203.3
   ATP(4-) [cytoplasm] + H2O [cytoplasm] + linoleoyl-CoA [cytoplasm] => ADP(3-) [cytoplasm] + H+ [cytoplasm] + linoleoyl-CoA [peroxisome] + phosphate [cytoplasm]
   Genes: HGNC:61

66. Major Facilitator(MFS) TCDB:2.A.1.13.1
   H+ [peroxisome] + (S)-lactate [peroxisome] <=> H+ [cytoplasm] + (S)-lactate [cytoplasm]
   Genes: HGNC:10922

67. ATP-binding Cassette (ABC) TCDB:3.A.1.203.1
   ATP(4-) [cytoplasm] + H2O [cytoplasm] + 3alpha,7alpha,12alpha-trihydroxy-5beta-cholestan-26-oic acid [cytoplasm] => ADP(3-) [cytoplasm] + H+ [cytoplasm] + phosphate [cytoplasm] + 3alpha,7alpha,12alpha-trihydroxy-5beta-cholestan-26-oic acid [peroxisome]
   Genes: HGNC:67

68. ATP-binding Cassette (ABC) TCDB:3.A.1.203.1
   ATP(4-) [cytoplasm] + 3alpha,7alpha-dihydroxy-5beta-cholestan-26-oic acid [cytoplasm] + H2O [cytoplasm] => ADP(3-) [cytoplasm] + 3alpha,7alpha-dihydroxy-5beta-cholestan-26-oic acid [peroxisome] + H+ [cytoplasm] + phosphate [cytoplasm]
   Genes: HGNC:67

69. transport of dimethylnonanoylcarnitine from peroxisomes to cytosol
   O-(4,8-dimethylnonanoyl)carnitine [peroxisome] <=> O-(4,8-dimethylnonanoyl)carnitine [cytoplasm]
   Genes: HGNC:1421

70. transport of 13-docosenoylcoa into peroxisomes
   ATP(4-) [cytoplasm] + 13-docosenoylcoa [cytoplasm] + H2O [cytoplasm] => ADP(3-) [cytoplasm] + 13-docosenoylcoa [peroxisome] + H+ [cytoplasm] + phosphate [cytoplasm]
   Genes: HGNC:61 and HGNC:66

71. transport of behenoylcoa into peroxisomes
   ATP(4-) [cytoplasm] + behenoyl-CoA(4-) [cytoplasm] + H2O [cytoplasm] => ADP(3-) [cytoplasm] + behenoyl-CoA(4-) [peroxisome] + H+ [cytoplasm] + phosphate [cytoplasm]
   Genes: HGNC:61 and HGNC:66

72. transport of phytanoylcoa from cytosol to peroxisomes.
   ATP(4-) [cytoplasm] + H2O [cytoplasm] + phytanoyl-CoA(4-) [cytoplasm] => ADP(3-) [cytoplasm] + H+ [cytoplasm] + phytanoyl-CoA(4-) [peroxisome] + phosphate [cytoplasm]
   Genes: HGNC:67

73. transport of Stearoyl-CoA from cytosol to peroxisomes
   ATP(4-) [cytoplasm] + H2O [cytoplasm] + stearoyl-CoA(4-) [cytoplasm] => ADP(3-) [cytoplasm] + H+ [cytoplasm] + phosphate [cytoplasm] + stearoyl-CoA(4-) [peroxisome]
   Genes: HGNC:61

74. transport of stearidonylcoa into peroxisomes.
   ATP(4-) [cytoplasm] + H2O [cytoplasm] + (6Z,9Z,12Z,15Z)-octadecatetraenoyl-CoA(4-) [cytoplasm] => ADP(3-) [cytoplasm] + H+ [cytoplasm] + phosphate [cytoplasm] + (6Z,9Z,12Z,15Z)-octadecatetraenoyl-CoA(4-) [peroxisome]
   Genes: HGNC:61

75. Lactate transport
   (S)-lactate [peroxisome] => (S)-lactate [cytoplasm]

76. carnitine-propcarnitine carrier, peroxisomal
   (R)-carnitine [cytoplasm] + O-propanoylcarnitine [peroxisome] => (R)-carnitine [peroxisome] + O-propanoylcarnitine [cytoplasm]

77. Facilitated diffusion
   O-malonylcarnitine [cytoplasm] + (R)-carnitine [peroxisome] => O-malonylcarnitine [peroxisome] + (R)-carnitine [cytoplasm]

78. carnitine-acetylcarnitine carrier, peroxisomal
   O-acetyl-L-carnitine [peroxisome] + (R)-carnitine [cytoplasm] => O-acetyl-L-carnitine [cytoplasm] + (R)-carnitine [peroxisome]
   Genes: HGNC:2342

79. Facilitated diffusion
   (R)-carnitine [cytoplasm] + O-linoelaidylcarnitine [peroxisome] => (R)-carnitine [peroxisome] + O-linoelaidylcarnitine [cytoplasm]

80. Facilitated diffusion
   C20:4 carnitine [endoplasmic reticulum] + (R)-carnitine [cytoplasm] <=> C20:4 carnitine [cytoplasm] + (R)-carnitine [endoplasmic reticulum]

81. pristcoa peroxisomal transport
   pristanoyl-CoA [peroxisome] <=> pristanoyl-CoA [cytoplasm]

82. transport of pristanoylcoa from cytosol to peroxisomes.
   ATP(4-) [cytoplasm] + H2O [cytoplasm] + pristanoyl-CoA [cytoplasm] => ADP(3-) [cytoplasm] + H+ [cytoplasm] + phosphate [cytoplasm] + pristanoyl-CoA [peroxisome]
   Genes: HGNC:67

Subsystem: Transport, Peroxisomal